PHAs Metabolism in Wolbachia endosymbiont of Drosophila melanogaster wMel
Subsystem of EMBL GEMs Wolbachia endosymbiont of Drosophila melanogaster wMel, a genome-scale metabolic model of Wolbachia endosymbiont of Drosophila melanogaster wMel. It holds 10 reactions and 1 gene.
The model file names no subsystems; reactions are grouped by the subsystem or pathway that their identifiers have in BiGG, VMH, KEGG or MetaCyc, so a group may be only a fragment of its pathway.

1. 3 Hydroxyacyl ACPCoA Transacylase (3HAACOAT100)
   (R)-3-Hydroxydecanoyl-[acyl-carrier protein] + CoA <=> Acyl carrier protein + (R)-Hydroxydecanoyl-CoA  (cytosol)

2. 3 Hydroxyacyl ACPCoA Transacylase (3HAACOAT120)
   (R)-3-Hydroxydodecanoyl-[acyl-carrier protein] + CoA <=> Acyl carrier protein + (R)-3-Hydroxydodecanoyl-CoA  (cytosol)

3. 3 Hydroxyacyl ACPCoA Transacylase (3HAACOAT140)
   (R)-3-Hydroxytetradecanoyl-[acyl-carrier protein] + CoA <=> Acyl carrier protein + (R)-3-hydroxytetradecanoyl-coa  (cytosol)

4. 3 Hydroxyacyl ACPCoA Transacylase (3HAACOAT60)
   (R)-3-Hydroxyhexanoyl-[acyl-carrier protein] + CoA <=> Acyl carrier protein + (R)-Hydroxyhexanoyl-CoA  (cytosol)

5. 3 Hydroxyacyl ACPCoA Transacylase (3HAACOAT80)
   (R)-3-Hydroxyoctanoyl-[acyl-carrier protein] + CoA <=> Acyl carrier protein + (R)-Hydroxyoctanoyl-CoA  (cytosol)

6. 3R  3 Hydroxyacyl CoANADP oxidoreductase (RHACOAR80), EC 1.1.1.36
   3-Oxooctanoyl-CoA + H+ + NADPH <=> NADP+ + (R)-Hydroxyoctanoyl-CoA  (cytosol)
   Genes: fabG [WP_010962736_1]

7. 3R  3 Hydroxyacyl CoANADP oxidoreductase (RHACOAR60), EC 1.1.1.36
   3-Oxohexanoyl-CoA + H+ + NADPH <=> NADP+ + (R)-Hydroxyhexanoyl-CoA  (cytosol)
   Genes: fabG [WP_010962736_1]

8. 3R  3 Hydroxyacyl CoANADP oxidoreductase (RHACOAR140), EC 1.1.1.36
   3-Oxotetradecanoyl-CoA + H+ + NADPH <=> NADP+ + (R)-3-hydroxytetradecanoyl-coa  (cytosol)
   Genes: fabG [WP_010962736_1]

9. R  Hydroxyacyl CoANADP oxidoreductase (RHACOAR120)
   3-Oxododecanoyl-CoA + H+ + NADPH <=> NADP+ + (R)-3-Hydroxydodecanoyl-CoA  (cytosol)
   Genes: fabG [WP_010962736_1]

10. 3R  3 Hydroxyacyl CoANADP oxidoreductase (RHACOAR100), EC 1.1.1.36
   3-Oxodecanoyl-CoA + H+ + NADPH <=> NADP+ + (R)-Hydroxydecanoyl-CoA  (cytosol)
   Genes: fabG [WP_010962736_1]